One subsystem of S48_minglc_871_04-11-2021 (andreas-wagner-uzh/community-assembly-2022), a genome-scale metabolic model of an organism or community that the file does not name: 6 reactions.
The model file names no subsystems; reactions are grouped by the subsystem or pathway that their identifiers have in BiGG, VMH, KEGG or MetaCyc, so a group may be only a fragment of its pathway.

reaction | equation | compartment | EC | gene rule | PMID
(S)-2-Aceto-2-hydroxybutanoate:NADP+ oxidoreductase (isomerizing) | 2ahbut ⇌ (R)-3-Hydroxy-3-methyl-2-oxopentanoate | cytosol | - | - | -
(R)-2,3-Dihydroxy-3-methylpentanoate:NADP+ oxidoreductase | NADP + 23dhmp ⇌ NADPH + H+ + (R)-3-Hydroxy-3-methyl-2-oxopentanoate | cytosol | - | - | -
rxn05109 | H2O + Pyruvate + Acetyl-CoA → CoA + D-Citramalate | cytosol | - | - | -
(R)-2-Methylmalate hydro-lyase | D-Citramalate → H2O + Citraconate | cytosol | - | - | -
rxn02751 | H2O + Citraconate → D-erythro-3-Methylmalate | cytosol | - | - | -
rxn00735 | NAD + D-erythro-3-Methylmalate → NADH + CO2 + H+ + 2-Oxobutyrate | cytosol | - | - | -

Subsystem: Valine, leucine and isoleucine biosynthesis